Tryptophan metabolism in Mitsuokella multacida DSM 20544
Subsystem of AGORA 1.03 Mitsuokella multacida DSM 20544, a genome-scale metabolic model of Mitsuokella multacida DSM 20544. It holds 10 reactions and 9 genes.

reaction | equation | compartment | EC | gene rule | PMID
ACACT1r: Acetyl Coenzyme A C-Acetyltransferase | 2 Acetyl-CoA ⇌ Acetoacetyl-CoA + Coenzyme A | cytosol | 2.3.1.9 | 500635.8.peg.1913 or 500635.8.peg.1913 | -
ANS: anthranilate synthase | chorismate + L-glutamine → anthranilate + L-glutamate(1-) + proton + pyruvate | cytosol | 4.1.3.27 | 500635.8.peg.112 and 500635.8.peg.73 | -
ANPRT: anthranilate phosphoribosyltransferase | anthranilate + 5-Phospho-alpha-D-ribose 1-diphosphate → Diphosphate + N-(5-Phospho-D-ribosyl)anthranilate | cytosol | 2.4.2.18 | 500635.8.peg.1494 | -
PRAI: phosphoribosylanthranilate isomerase | N-(5-Phospho-D-ribosyl)anthranilate ⇌ 1-(2-Carboxyphenylamino)-1-deoxy-D-ribulose 5-phosphate | cytosol | 5.3.1.24 | 500635.8.peg.69 | -
IGPS: indole-3-glycerol-phosphate synthase | 1-(2-Carboxyphenylamino)-1-deoxy-D-ribulose 5-phosphate + proton → C-(3-Indolyl)-glycerol 3-phosphate + carbon dioxide + Water | cytosol | 4.1.1.48 | 500635.8.peg.70 | -
TRPS1: tryptophan synthase (indoleglycerol phosphate) | C-(3-Indolyl)-glycerol 3-phosphate + L-serine → Glyceraldehyde 3-phosphate + Water + L-tryptophan | cytosol | 4.2.1.20 | 500635.8.peg.71 and 500635.8.peg.72 | -
TRPTA: tryptophan transaminase | 2-Oxoglutarate + L-tryptophan ⇌ L-glutamate(1-) + Indolepyruvate | cytosol | 2.6.1.27 | 500635.8.peg.1185 | -
TRPS3: tryptophan synthase (indoleglycerol phosphate) | C-(3-Indolyl)-glycerol 3-phosphate → Glyceraldehyde 3-phosphate + Indole | cytosol | 4.1.2.8, 4.2.1.20 | 500635.8.peg.71 and 500635.8.peg.72 | -
TRPS2: tryptophan synthase (indole) | Indole + L-serine → Water + L-tryptophan | cytosol | 4.2.1.122, 4.2.1.20 | 500635.8.peg.71 and 500635.8.peg.72 | -
ANS2: anthranilate synthase 2 | chorismate + Ammonium → anthranilate + Water + proton + pyruvate | cytosol | 4.1.3.27 | 500635.8.peg.112 and 500635.8.peg.73 | -